Pathway: Biosynthesis of amino acids - Pseudomonas aeruginosa PA1
KEGG pathway paep01230
Organism: Pseudomonas aeruginosa PA1 (Prokaryotes > Bacteria > other Gammaproteobacteria > Pseudomonas)
Genes are placed on KEGG's reference pathway by orthology. The organism may not use every step.
Class: Pathway map

This map presents a modular architecture of the biosynthesis pathways of twenty amino acids, which may be viewed as consisting of the core part and its extensions. The core part is the KEGG module for conversion of three-carbon compounds from glyceraldehyde-3P to pyruvate, together with the pathways around serine and glycine. This KEGG module is the most conserved one in the KEGG MODULE database and is found in almost all the completely sequenced genomes. The extensions are the pathways containing the reaction modules RM001, RM033, RM032, and RM002 for biosynthesis of branched-chain amino acids (left) and basic amino acids (bottom), and the pathways for biosynthesis of histidine and aromatic amino acids (top right). It is interesting to note that the so-called essential amino acids that cannot be synthesized in human and other organisms generally appear in these extensions. Furthermore, the bottom extension of basic amino acids appears to be most divergent containing multiple pathways for lysine biosynthesis and multiple gene sets for arginine biosynthesis.

## Valine/isoleucine biosynthesis, pyruvate => valine / 2-oxobutanoate => isoleucine (module M00019, complete in this genome)
1) Pyruvate => (S)-2-Acetolactate. (S)-2-Acetolactate + CO2 <=> 2 Pyruvate (R00226, EC 2.2.1.6). Catalysed by acetolactate synthase I/II/III large subunit: PA1S_03920, PA1S_15515, PA1S_18875, PA1S_25475; acetolactate synthase I/III small subunit: ilvH (PA1S_25470).
2) (S)-2-Acetolactate <=> 3-Hydroxy-3-methyl-2-oxobutanoic acid (R05071, EC 1.1.1.86). Catalysed by ketol-acid reductoisomerase: PA1S_25465.
3) 3-Hydroxy-3-methyl-2-oxobutanoic acid => (R)-2,3-Dihydroxy-3-methylbutanoate. (R)-2,3-Dihydroxy-3-methylbutanoate + NADP+ <=> 3-Hydroxy-3-methyl-2-oxobutanoic acid + NADPH + H+ (R04440, EC 1.1.1.86). Catalysed by ketol-acid reductoisomerase: PA1S_25465.
* Alternative to steps 2-3: (S)-2-Acetolactate => (R)-2,3-Dihydroxy-3-methylbutanoate. (R)-2,3-Dihydroxy-3-methylbutanoate + NADP+ <=> (S)-2-Acetolactate + NADPH + H+ (R04439, EC 1.1.1.86). Catalysed by ketol-acid reductoisomerase: PA1S_25465.
4) (R)-2,3-Dihydroxy-3-methylbutanoate => 3-Methyl-2-oxobutanoic acid. (R)-2,3-Dihydroxy-3-methylbutanoate <=> 3-Methyl-2-oxobutanoic acid + H2O (R04441, EC 4.2.1.9). Catalysed by dihydroxy-acid dehydratase: PA1S_01785.
5) 3-Methyl-2-oxobutanoic acid <=> L-Valine. L-Valine + 2-Oxoglutarate <=> 3-Methyl-2-oxobutanoic acid + L-Glutamate (R01214, EC 2.6.1.42). Catalysed by branched-chain amino acid aminotransferase: PA1S_27185.
6) New starting compound: 2-Oxobutanoate => (S)-2-Aceto-2-hydroxybutanoate. Pyruvate + 2-Oxobutanoate <=> (S)-2-Aceto-2-hydroxybutanoate + CO2 (R08648, EC 2.2.1.6). Catalysed by acetolactate synthase I/II/III large subunit: PA1S_03920, PA1S_15515, PA1S_18875, PA1S_25475; acetolactate synthase I/III small subunit: ilvH.
7) (S)-2-Aceto-2-hydroxybutanoate <=> (R)-3-Hydroxy-3-methyl-2-oxopentanoate (R05069, EC 1.1.1.86). Catalysed by ketol-acid reductoisomerase: PA1S_25465.
8) (R)-3-Hydroxy-3-methyl-2-oxopentanoate => (R)-2,3-Dihydroxy-3-methylpentanoate. (R)-2,3-Dihydroxy-3-methylpentanoate + NADP+ <=> (R)-3-Hydroxy-3-methyl-2-oxopentanoate + NADPH + H+ (R05068, EC 1.1.1.86). Catalysed by ketol-acid reductoisomerase: PA1S_25465.
9) (R)-2,3-Dihydroxy-3-methylpentanoate => (S)-3-Methyl-2-oxopentanoic acid. (R)-2,3-Dihydroxy-3-methylpentanoate <=> (S)-3-Methyl-2-oxopentanoic acid + H2O (R05070, EC 4.2.1.9). Catalysed by dihydroxy-acid dehydratase: PA1S_01785.
10) (S)-3-Methyl-2-oxopentanoic acid <=> L-Isoleucine. L-Isoleucine + 2-Oxoglutarate <=> (S)-3-Methyl-2-oxopentanoic acid + L-Glutamate (R02199, EC 2.6.1.42). Catalysed by branched-chain amino acid aminotransferase: PA1S_27185.

## Lysine biosynthesis, succinyl-DAP pathway, aspartate => lysine (module M00016, complete in this genome)
1) L-Aspartate => 4-Phospho-L-aspartate. ATP + L-Aspartate <=> ADP + 4-Phospho-L-aspartate (R00480, EC 2.7.2.4). Catalysed by aspartate kinase: PA1S_21920.
2) 4-Phospho-L-aspartate => L-Aspartate 4-semialdehyde. L-Aspartate 4-semialdehyde + Orthophosphate + NADP+ <=> 4-Phospho-L-aspartate + NADPH + H+ (R02291, EC 1.2.1.11). Catalysed by aspartate-semialdehyde dehydrogenase: PA1S_09780.
3) L-Aspartate 4-semialdehyde => (2S,4S)-4-Hydroxy-2,3,4,5-tetrahydrodipicolinate. L-Aspartate 4-semialdehyde + Pyruvate <=> (2S,4S)-4-Hydroxy-2,3,4,5-tetrahydrodipicolinate + H2O (R10147, EC 4.3.3.7). Catalysed by 4-hydroxy-tetrahydrodipicolinate synthase: PA1S_01150, PA1S_03880, PA1S_20920.
4) (2S,4S)-4-Hydroxy-2,3,4,5-tetrahydrodipicolinate => 2,3,4,5-Tetrahydrodipicolinate. 2,3,4,5-Tetrahydrodipicolinate + NAD+ + H2O <=> (2S,4S)-4-Hydroxy-2,3,4,5-tetrahydrodipicolinate + NADH + H+ (R04198, EC 1.17.1.8). Catalysed by 4-hydroxy-tetrahydrodipicolinate reductase: PA1S_25805. Alternatively: 2,3,4,5-Tetrahydrodipicolinate + NADP+ + H2O <=> (2S,4S)-4-Hydroxy-2,3,4,5-tetrahydrodipicolinate + NADPH + H+ (R04199, EC 1.17.1.8). Catalysed by 4-hydroxy-tetrahydrodipicolinate reductase: PA1S_25805.
5) 2,3,4,5-Tetrahydrodipicolinate => N-Succinyl-2-L-amino-6-oxoheptanedioate. Succinyl-CoA + 2,3,4,5-Tetrahydrodipicolinate + H2O <=> CoA + N-Succinyl-2-L-amino-6-oxoheptanedioate (R04365, EC 2.3.1.117). Catalysed by 2,3,4,5-tetrahydropyridine-2,6-dicarboxylate N-succinyltransferase: PA1S_06765.
6) N-Succinyl-2-L-amino-6-oxoheptanedioate => N-Succinyl-LL-2,6-diaminoheptanedioate. N-Succinyl-LL-2,6-diaminoheptanedioate + 2-Oxoglutarate <=> N-Succinyl-2-L-amino-6-oxoheptanedioate + L-Glutamate (R04475, EC 2.6.1.17). Catalysed by acetylornithine/N-succinyldiaminopimelate aminotransferase: PA1S_02680; N-succinyldiaminopimelate aminotransferase: PA1S_07115.
7) N-Succinyl-LL-2,6-diaminoheptanedioate => LL-2,6-Diaminoheptanedioate. N-Succinyl-LL-2,6-diaminoheptanedioate + H2O <=> Succinate + LL-2,6-Diaminoheptanedioate (R02734, EC 3.5.1.18). Catalysed by succinyl-diaminopimelate desuccinylase: PA1S_20090.
8) LL-2,6-Diaminoheptanedioate <=> meso-2,6-Diaminoheptanedioate (R02735, EC 5.1.1.7). Catalysed by diaminopimelate epimerase: PA1S_28545.
9) meso-2,6-Diaminoheptanedioate => L-Lysine. meso-2,6-Diaminoheptanedioate <=> L-Lysine + CO2 (R00451, EC 4.1.1.20). Catalysed by diaminopimelate decarboxylase: PA1S_28540.

## Histidine biosynthesis, PRPP => histidine (module M00026, complete in this genome)
1) 5-Phospho-alpha-D-ribose 1-diphosphate => 1-(5-Phospho-D-ribosyl)-ATP. 1-(5-Phospho-D-ribosyl)-ATP + Diphosphate <=> ATP + 5-Phospho-alpha-D-ribose 1-diphosphate (R01071, EC 2.4.2.17). Catalysed by ATP phosphoribosyltransferase: hisG (PA1S_24145); ATP phosphoribosyltransferase regulatory subunit: hisZ (PA1S_26805).
2) 1-(5-Phospho-D-ribosyl)-ATP => Phosphoribosyl-AMP. 1-(5-Phospho-D-ribosyl)-ATP + H2O <=> Phosphoribosyl-AMP + Diphosphate (R04035, EC 3.6.1.31). Catalysed by phosphoribosyl-ATP pyrophosphohydrolase: PA1S_27455.
3) Phosphoribosyl-AMP => 5-(5-Phospho-D-ribosylaminoformimino)-1-(5-phosphoribosyl)-imidazole-4-carboxamide. Phosphoribosyl-AMP + H2O <=> 5-(5-Phospho-D-ribosylaminoformimino)-1-(5-phosphoribosyl)-imidazole-4-carboxamide (R04037, EC 3.5.4.19). Catalysed by phosphoribosyl-AMP cyclohydrolase: hisI (PA1S_27450).
4) 5-(5-Phospho-D-ribosylaminoformimino)-1-(5-phosphoribosyl)-imidazole-4-carboxamide <=> N-(5'-Phospho-D-1'-ribulosylformimino)-5-amino-1-(5''-phospho-D-ribosyl)-4-imidazolecarboxamide (R04640, EC 5.3.1.16). Catalysed by phosphoribosylformimino-5-aminoimidazole carboxamide ribotide isomerase: PA1S_27825.
5) N-(5'-Phospho-D-1'-ribulosylformimino)-5-amino-1-(5''-phospho-D-ribosyl)-4-imidazolecarboxamide => D-erythro-1-(Imidazol-4-yl)glycerol 3-phosphate. N-(5'-Phospho-D-1'-ribulosylformimino)-5-amino-1-(5''-phospho-D-ribosyl)-4-imidazolecarboxamide + L-Glutamine <=> D-erythro-1-(Imidazol-4-yl)glycerol 3-phosphate + 1-(5'-Phosphoribosyl)-5-amino-4-imidazolecarboxamide + L-Glutamate (R04558, EC 4.3.2.10). Catalysed by imidazole glycerol-phosphate synthase subunit HisF: PA1S_27820; imidazole glycerol-phosphate synthase subunit HisH: hisH (PA1S_27835).
6) D-erythro-1-(Imidazol-4-yl)glycerol 3-phosphate => 3-(Imidazol-4-yl)-2-oxopropyl phosphate. D-erythro-1-(Imidazol-4-yl)glycerol 3-phosphate <=> 3-(Imidazol-4-yl)-2-oxopropyl phosphate + H2O (R03457, EC 4.2.1.19). Catalysed by imidazoleglycerol-phosphate dehydratase: PA1S_27840.
7) 3-(Imidazol-4-yl)-2-oxopropyl phosphate => L-Histidinol phosphate. L-Histidinol phosphate + 2-Oxoglutarate <=> 3-(Imidazol-4-yl)-2-oxopropyl phosphate + L-Glutamate (R03243, EC 2.6.1.9). Catalysed by histidinol-phosphate aminotransferase: PA1S_09555, PA1S_12985, PA1S_24135.
8) L-Histidinol phosphate => L-Histidinol. L-Histidinol phosphate + H2O <=> L-Histidinol + Orthophosphate (R03013, EC 3.1.3.15). Catalysed by histidinol-phosphatase (PHP family): PA1S_22450; histidinol-phosphatase: PA1S_01695, PA1S_20170.
9) L-Histidinol => L-Histidinal. L-Histidinol + NAD+ <=> L-Histidinal + NADH + H+ (R03012, EC 1.1.1.23). Catalysed by histidinol dehydrogenase: PA1S_24140.
10) L-Histidinal => L-Histidine. L-Histidinal + H2O + NAD+ <=> L-Histidine + NADH + H+ (R01163, EC 1.1.1.23). Catalysed by histidinol dehydrogenase: PA1S_24140.

## Shikimate pathway, phosphoenolpyruvate + erythrose-4P => chorismate (module M00022, complete in this genome)
1) Phosphoenolpyruvate + D-Erythrose 4-phosphate => 2-Dehydro-3-deoxy-D-arabino-heptonate 7-phosphate. Phosphoenolpyruvate + D-Erythrose 4-phosphate + H2O <=> 2-Dehydro-3-deoxy-D-arabino-heptonate 7-phosphate + Orthophosphate (R01826, EC 2.5.1.54). Catalysed by 3-deoxy-7-phosphoheptulonate synthase: PA1S_03760, PA1S_10685, PA1S_11200, PA1S_16435, PA1S_17255.
2) 2-Dehydro-3-deoxy-D-arabino-heptonate 7-phosphate => 3-Dehydroquinate. 2-Dehydro-3-deoxy-D-arabino-heptonate 7-phosphate <=> 3-Dehydroquinate + Orthophosphate (R03083, EC 4.2.3.4). Catalysed by 3-dehydroquinate synthase: PA1S_27310.
3) 3-Dehydroquinate => 3-Dehydroshikimate. 3-Dehydroquinate <=> 3-Dehydroshikimate + H2O (R03084, EC 4.2.1.10). Catalysed by 3-dehydroquinate dehydratase II: PA1S_01260, PA1S_26335.
4) 3-Dehydroshikimate => Shikimate. Shikimate + NADP+ <=> 3-Dehydroshikimate + NADPH + H+ (R02413, EC 1.1.1.25). Catalysed by shikimate dehydrogenase: aroE (PA1S_00125).
5) Shikimate => Shikimate 3-phosphate. ATP + Shikimate <=> ADP + Shikimate 3-phosphate (R02412, EC 2.7.1.71). Catalysed by shikimate kinase: aroK (PA1S_27315).
6) Shikimate 3-phosphate => 5-O-(1-Carboxyvinyl)-3-phosphoshikimate. Phosphoenolpyruvate + Shikimate 3-phosphate <=> Orthophosphate + 5-O-(1-Carboxyvinyl)-3-phosphoshikimate (R03460, EC 2.5.1.19). Catalysed by cyclohexadieny/prephenate dehydrogenase / 3-phosphoshikimate 1-carboxyvinyltransferase: PA1S_09560.
7) 5-O-(1-Carboxyvinyl)-3-phosphoshikimate => Chorismate. 5-O-(1-Carboxyvinyl)-3-phosphoshikimate <=> Chorismate + Orthophosphate (R01714, EC 4.2.3.5). Catalysed by chorismate synthase: PA1S_17605.

## Tryptophan biosynthesis, chorismate => tryptophan (module M00023, complete in this genome)
1) Chorismate => Anthranilate. Chorismate + Ammonia <=> Anthranilate + Pyruvate + H2O (R00985, EC 4.1.3.27). Catalysed by anthranilate synthase component I: PA1S_03085, PA1S_20965; anthranilate synthase component II: PA1S_03275, PA1S_20960. Alternatively: Chorismate + L-Glutamine <=> Anthranilate + Pyruvate + L-Glutamate (R00986, EC 4.1.3.27). Catalysed by anthranilate synthase component I: PA1S_03085, PA1S_20965; anthranilate synthase component II: PA1S_03275, PA1S_20960.
2) Anthranilate => N-(5-Phospho-D-ribosyl)anthranilate. N-(5-Phospho-D-ribosyl)anthranilate + Diphosphate <=> Anthranilate + 5-Phospho-alpha-D-ribose 1-diphosphate (R01073, EC 2.4.2.18). Catalysed by anthranilate phosphoribosyltransferase: trpD (PA1S_03280).
3) N-(5-Phospho-D-ribosyl)anthranilate <=> 1-(2-Carboxyphenylamino)-1-deoxy-D-ribulose 5-phosphate (R03509, EC 5.3.1.24). Catalysed by phosphoribosylanthranilate isomerase: PA1S_09800.
4) 1-(2-Carboxyphenylamino)-1-deoxy-D-ribulose 5-phosphate => Indoleglycerol phosphate. 1-(2-Carboxyphenylamino)-1-deoxy-D-ribulose 5-phosphate <=> Indoleglycerol phosphate + CO2 + H2O (R03508, EC 4.1.1.48). Catalysed by indole-3-glycerol phosphate synthase: trpC (PA1S_03285).
5) Indoleglycerol phosphate => L-Tryptophan. L-Serine + Indoleglycerol phosphate <=> L-Tryptophan + D-Glyceraldehyde 3-phosphate + H2O (R02722, EC 4.2.1.20). Catalysed by tryptophan synthase alpha chain: trpA (PA1S_00180); tryptophan synthase beta chain: PA1S_00185.

## Ornithine biosynthesis, glutamate => ornithine (module M00028, complete in this genome)
1) L-Glutamate => N-Acetyl-L-glutamate. Acetyl-CoA + L-Glutamate <=> CoA + N-Acetyl-L-glutamate (R00259, EC 2.3.1.1). Catalysed by glutamate N-acetyltransferase / amino-acid N-acetyltransferase: argJ (PA1S_23910); amino-acid N-acetyltransferase: PA1S_28165; N-acetylglutamate synthase: PA1S_24575.
2) N-Acetyl-L-glutamate => N-Acetyl-L-glutamate 5-phosphate. ATP + N-Acetyl-L-glutamate <=> ADP + N-Acetyl-L-glutamate 5-phosphate (R02649, EC 2.7.2.8). Catalysed by acetylglutamate kinase: PA1S_28770.
3) N-Acetyl-L-glutamate 5-phosphate => N-Acetyl-L-glutamate 5-semialdehyde. N-Acetyl-L-glutamate 5-semialdehyde + Orthophosphate + NADP+ <=> N-Acetyl-L-glutamate 5-phosphate + NADPH + H+ (R03443, EC 1.2.1.38). Catalysed by N-acetyl-gamma-glutamyl-phosphate reductase: PA1S_03340.
4) N-Acetyl-L-glutamate 5-semialdehyde => N-Acetylornithine. N-Acetylornithine + 2-Oxoglutarate <=> N-Acetyl-L-glutamate 5-semialdehyde + L-Glutamate (R02283, EC 2.6.1.11). Catalysed by acetylornithine/N-succinyldiaminopimelate aminotransferase: PA1S_02680.
5) N-Acetylornithine => L-Ornithine. N-Acetylornithine + H2O <=> Acetate + L-Ornithine (R00669, EC 3.5.1.16). Catalysed by acetylornithine deacetylase: PA1S_28175, PA1S_29130. Alternatively: N-Acetylornithine + L-Glutamate <=> L-Ornithine + N-Acetyl-L-glutamate (R02282, EC 2.3.1.35). Catalysed by glutamate N-acetyltransferase / amino-acid N-acetyltransferase: argJ.

## Glycolysis, core module involving three-carbon compounds (module M00002, complete in this genome)
1) Glycerone phosphate <=> D-Glyceraldehyde 3-phosphate. D-Glyceraldehyde 3-phosphate <=> Glycerone phosphate (R01015, EC 5.3.1.1). Catalysed by triosephosphate isomerase (TIM): PA1S_25750.
2) D-Glyceraldehyde 3-phosphate <=> 3-Phospho-D-glyceroyl phosphate. D-Glyceraldehyde 3-phosphate + Orthophosphate + NAD+ <=> 3-Phospho-D-glyceroyl phosphate + NADH + H+ (R01061, EC 1.2.1.12). Catalysed by glyceraldehyde 3-phosphate dehydrogenase (phosphorylating): gapA (PA1S_09405), PA1S_10385.
3) 3-Phospho-D-glyceroyl phosphate <=> 3-Phospho-D-glycerate. ATP + 3-Phospho-D-glycerate <=> ADP + 3-Phospho-D-glyceroyl phosphate (R01512, EC 2.7.2.3). Catalysed by phosphoglycerate kinase: PA1S_02790.
4) 3-Phospho-D-glycerate <=> 2-Phospho-D-glycerate. 2-Phospho-D-glycerate <=> 3-Phospho-D-glycerate (R01518, EC 5.4.2.12). Catalysed by 2,3-bisphosphoglycerate-independent phosphoglycerate mutase: PA1S_27775.
5) 2-Phospho-D-glycerate <=> Phosphoenolpyruvate. 2-Phospho-D-glycerate <=> Phosphoenolpyruvate + H2O (R00658, EC 4.2.1.11). Catalysed by enolase 1/2/3: eno (PA1S_07235).
6) Phosphoenolpyruvate => Pyruvate. ATP + Pyruvate <=> ADP + Phosphoenolpyruvate (R00200, EC 2.7.1.40). Catalysed by pyruvate kinase: PA1S_18535, PA1S_23535.

## Threonine biosynthesis, aspartate => homoserine => threonine (module M00018, complete in this genome)
1) L-Aspartate => 4-Phospho-L-aspartate. Reaction R00480 (PA1S_21920), as in step 1 of module M00016.
2) 4-Phospho-L-aspartate => L-Aspartate 4-semialdehyde. Reaction R02291 (PA1S_09780), as in step 2 of module M00016.
3) L-Aspartate 4-semialdehyde => L-Homoserine. L-Homoserine + NAD+ <=> L-Aspartate 4-semialdehyde + NADH + H+ (R01773, EC 1.1.1.3). Catalysed by homoserine dehydrogenase: PA1S_06410. Alternatively: L-Homoserine + NADP+ <=> L-Aspartate 4-semialdehyde + NADPH + H+ (R01775, EC 1.1.1.3). Catalysed by homoserine dehydrogenase: PA1S_06410.
4) L-Homoserine => O-Phospho-L-homoserine. ATP + L-Homoserine <=> ADP + O-Phospho-L-homoserine (R01771, EC 2.7.1.39). Catalysed by phosphoserine / homoserine phosphotransferase: thrH (PA1S_17215); homoserine kinase type II: PA1S_29665.
5) O-Phospho-L-homoserine => L-Threonine. O-Phospho-L-homoserine + H2O <=> L-Threonine + Orthophosphate (R01466, EC 4.2.3.1). Catalysed by threonine synthase: PA1S_06415.

## Pentose phosphate pathway, non-oxidative phase, fructose-6P => ribose-5P (module M00007, complete in this genome)
1) D-Fructose 6-phosphate + D-Glyceraldehyde 3-phosphate <=> D-Erythrose 4-phosphate + D-Xylulose 5-phosphate (R01067, EC 2.2.1.1). Catalysed by transketolase: PA1S_02770.
2) D-Erythrose 4-phosphate + D-Fructose 6-phosphate <=> Sedoheptulose 7-phosphate + D-Glyceraldehyde 3-phosphate. Sedoheptulose 7-phosphate + D-Glyceraldehyde 3-phosphate <=> D-Erythrose 4-phosphate + D-Fructose 6-phosphate (R08575, EC 2.2.1.2). Catalysed by transaldolase: PA1S_11490.
3) Sedoheptulose 7-phosphate + D-Glyceraldehyde 3-phosphate <=> D-Ribose 5-phosphate + D-Xylulose 5-phosphate (R01641, EC 2.2.1.1). Catalysed by transketolase: PA1S_02770.
4) D-Xylulose 5-phosphate <=> D-Ribulose 5-phosphate. D-Ribulose 5-phosphate <=> D-Xylulose 5-phosphate (R01529, EC 5.1.3.1). Catalysed by ribulose-phosphate 3-epimerase: PA1S_03075.
5) D-Ribulose 5-phosphate <=> D-Ribose 5-phosphate. D-Ribose 5-phosphate <=> D-Ribulose 5-phosphate (R01056, EC 5.3.1.6). Catalysed by ribose 5-phosphate isomerase A: PA1S_01665.

## Serine biosynthesis, glycerate-3P => serine (module M00020, complete in this genome)
1) 3-Phospho-D-glycerate <=> 3-Phosphonooxypyruvate. 3-Phospho-D-glycerate + NAD+ <=> 3-Phosphonooxypyruvate + NADH + H+ (R01513, EC 1.1.1.95). Catalysed by D-3-phosphoglycerate dehydrogenase / 2-oxoglutarate reductase: PA1S_01590.
2) 3-Phosphonooxypyruvate <=> O-Phospho-L-serine. O-Phospho-L-serine + 2-Oxoglutarate <=> 3-Phosphonooxypyruvate + L-Glutamate (R04173, EC 2.6.1.52). Catalysed by phosphoserine aminotransferase: PA1S_09545.
3) O-Phospho-L-serine => L-Serine. O-Phospho-L-serine + H2O <=> L-Serine + Orthophosphate (R00582, EC 3.1.3.3). Catalysed by phosphoserine phosphatase: PA1S_26910; phosphoserine / homoserine phosphotransferase: thrH.

## Phenylalanine biosynthesis, chorismate => phenylpyruvate => phenylalanine (module M00024, complete in this genome)
1) Chorismate <=> Prephenate (R01715, EC 5.4.99.5). Catalysed by chorismate mutase: PA1S_28065; chorismate mutase / prephenate dehydratase: PA1S_09550.
2) Prephenate => Phenylpyruvate. Prephenate <=> Phenylpyruvate + H2O + CO2 (R01373, EC 4.2.1.51, 4.2.1.91). Catalysed by cyclohexadienyl dehydratase: PA1S_07940; chorismate mutase / prephenate dehydratase: PA1S_09550.
3) Phenylpyruvate => L-Phenylalanine. L-Phenylalanine + 2-Oxoglutarate <=> Phenylpyruvate + L-Glutamate (R00694, EC 2.6.1.1, 2.6.1.57, 2.6.1.9). Catalysed by aspartate aminotransferase: PA1S_22090; histidinol-phosphate aminotransferase: PA1S_09555, PA1S_12985, PA1S_24135; aromatic-amino-acid transaminase: PA1S_09650.

## Tyrosine biosynthesis, chorismate => arogenate => tyrosine (module M00040, complete in this genome)
1) Chorismate => Prephenate. Reaction R01715 (PA1S_28065, PA1S_09550), as in step 1 of module M00024.
2) Prephenate => L-Arogenate. Oxaloacetate + L-Arogenate <=> L-Aspartate + Prephenate (R01731, EC 2.6.1.57). Catalysed by aromatic-amino-acid transaminase: PA1S_09650.
3) L-Arogenate => L-Tyrosine. L-Arogenate + NAD+ <=> L-Tyrosine + CO2 + NADH + H+ (R00732, EC 1.3.1.43). Catalysed by cyclohexadieny/prephenate dehydrogenase / 3-phosphoshikimate 1-carboxyvinyltransferase: PA1S_09560.

## Citrate cycle, first carbon oxidation, oxaloacetate => 2-oxoglutarate (module M00010, complete in this genome)
1) Oxaloacetate + Acetyl-CoA => Citrate. Citrate + CoA <=> Acetyl-CoA + H2O + Oxaloacetate (R00351, EC 2.3.3.1, 2.3.3.5). Catalysed by citrate synthase: gltA (PA1S_18115); 2-methylcitrate synthase: PA1S_22675.
2) Citrate => Isocitrate. Citrate <=> cis-Aconitate + H2O (R01325, EC 4.2.1.3). Catalysed by aconitate hydratase 2 / 2-methylisocitrate dehydratase: PA1S_17060; aconitate hydratase A / 2-methylisocitrate dehydratase: PA1S_18210. Then: Isocitrate <=> cis-Aconitate + H2O (R01900, EC 4.2.1.3). Catalysed by aconitate hydratase 2 / 2-methylisocitrate dehydratase: PA1S_17060; aconitate hydratase A / 2-methylisocitrate dehydratase: PA1S_18210. Alternatively: Citrate <=> Isocitrate (R01324, EC 4.2.1.3). Catalysed by aconitate hydratase 2 / 2-methylisocitrate dehydratase: PA1S_17060; aconitate hydratase A / 2-methylisocitrate dehydratase: PA1S_18210.
3) Isocitrate => 2-Oxoglutarate. Isocitrate + NADP+ <=> Oxalosuccinate + NADPH + H+ (R01899, EC 1.1.1.42). Catalysed by isocitrate dehydrogenase: PA1S_12485, PA1S_12490. Then: Oxalosuccinate <=> 2-Oxoglutarate + CO2 (R00268, EC 1.1.1.42). Catalysed by isocitrate dehydrogenase: PA1S_12485, PA1S_12490. Alternatively: Isocitrate + NADP+ <=> 2-Oxoglutarate + CO2 + NADPH + H+ (R00267, EC 1.1.1.42). Catalysed by isocitrate dehydrogenase: PA1S_12485, PA1S_12490.

## Proline biosynthesis, glutamate => proline (module M00015, complete in this genome)
1) L-Glutamate => L-Glutamyl 5-phosphate. ATP + L-Glutamate <=> ADP + L-Glutamyl 5-phosphate (R00239, EC 2.7.2.11). Catalysed by glutamate 5-kinase: PA1S_24750.
2) L-Glutamyl 5-phosphate => L-Glutamate 5-semialdehyde. L-Glutamate 5-semialdehyde + Orthophosphate + NADP+ <=> L-Glutamyl 5-phosphate + NADPH + H+ (R03313, EC 1.2.1.41). Catalysed by glutamate-5-semialdehyde dehydrogenase: PA1S_04795.
3) L-Glutamate 5-semialdehyde => (S)-1-Pyrroline-5-carboxylate. L-Glutamate 5-semialdehyde <=> (S)-1-Pyrroline-5-carboxylate + H2O (R03314). Non-enzymatic.
4) (S)-1-Pyrroline-5-carboxylate => L-Proline. L-Proline + NADP+ <=> (S)-1-Pyrroline-5-carboxylate + NADPH + H+ (R01251, EC 1.5.1.2). Catalysed by pyrroline-5-carboxylate reductase: PA1S_01995.

## Arginine biosynthesis, ornithine => arginine (module M00844, complete in this genome)
1) Carbamoyl phosphate + L-Ornithine => L-Citrulline. Carbamoyl phosphate + L-Ornithine <=> Orthophosphate + L-Citrulline (R01398, EC 2.1.3.3). Catalysed by ornithine carbamoyltransferase: PA1S_07735, PA1S_28000.
2) L-Citrulline + L-Aspartate => N-(L-Arginino)succinate. ATP + L-Citrulline + L-Aspartate <=> AMP + Diphosphate + N-(L-Arginino)succinate (R01954, EC 6.3.4.5). Catalysed by argininosuccinate synthase: PA1S_07795.
3) N-(L-Arginino)succinate => L-Arginine + Fumarate. N-(L-Arginino)succinate <=> Fumarate + L-Arginine (R01086, EC 4.3.2.1). Catalysed by argininosuccinate lyase: PA1S_28465.

## Cysteine biosynthesis, serine => cysteine (module M00021, complete in this genome)
1) L-Serine => O-Acetyl-L-serine. L-Serine + Acetyl-CoA <=> O-Acetyl-L-serine + CoA (R00586, EC 2.3.1.30). Catalysed by serine O-acetyltransferase: PA1S_05975.
2) O-Acetyl-L-serine + Hydrogen sulfide => L-Cysteine. O-Acetyl-L-serine + Hydrogen sulfide <=> L-Cysteine + Acetate (R00897, EC 2.5.1.47). Catalysed by cysteine synthase: PA1S_12035.

## Cysteine biosynthesis, homocysteine + serine => cysteine (module M00338, complete in this genome)
1) L-Serine + L-Homocysteine => L-Cystathionine. L-Serine + L-Homocysteine <=> L-Cystathionine + H2O (R01290, EC 4.2.1.22). Catalysed by cystathionine beta-synthase: PA1S_02025.
2) L-Cystathionine => L-Cysteine. L-Cystathionine + H2O <=> L-Cysteine + Ammonia + 2-Oxobutanoate (R01001, EC 4.4.1.1). Catalysed by cystathionine gamma-lyase: PA1S_02030.

## Methionine biosynthesis, aspartate => homoserine => methionine (module M00017, partly present)
1) L-Aspartate => 4-Phospho-L-aspartate. Reaction R00480 (PA1S_21920), as in step 1 of module M00016.
2) 4-Phospho-L-aspartate => L-Aspartate 4-semialdehyde. Reaction R02291 (PA1S_09780), as in step 2 of module M00016.
3) L-Aspartate 4-semialdehyde => L-Homoserine. Reaction R01773 (PA1S_06410), as in step 3 of module M00018. Alternatively: Reaction R01775 (PA1S_06410), as in step 3 of module M00018.
4) L-Homoserine => O-Succinyl-L-homoserine. Succinyl-CoA + L-Homoserine <=> CoA + O-Succinyl-L-homoserine (R01777, EC 2.3.1.46). Catalysed by homoserine O-acetyltransferase/O-succinyltransferase: metX (PA1S_01975).
5) O-Succinyl-L-homoserine => L-Cystathionine. Reaction R03260. No gene is listed for this step.
6) From the product of step 3: L-Homoserine => O-Phospho-L-homoserine. Reaction R01771 (thrH, PA1S_29665), as in step 4 of module M00018.
7) O-Phospho-L-homoserine => L-Cystathionine. Reaction R13363. No gene is listed for this step.
8) L-Cystathionine => L-Homocysteine. Reaction R01286. No gene is listed for this step.
9) L-Homocysteine => L-Methionine. 5-Methyltetrahydrofolate + L-Homocysteine <=> Tetrahydrofolate + L-Methionine (R00946, EC 2.1.1.13). Catalysed by 5-methyltetrahydrofolate--homocysteine methyltransferase: PA1S_16735. Alternatively: 5-Methyltetrahydropteroyltri-L-glutamate + L-Homocysteine <=> Tetrahydropteroyltri-L-glutamate + L-Methionine (R04405, EC 2.1.1.14). Catalysed by 5-methyltetrahydropteroyltriglutamate--homocysteine methyltransferase: PA1S_16295.

## Tyrosine biosynthesis, chorismate => HPP => tyrosine (module M00025, partly present)
1) Chorismate => Prephenate. Reaction R01715 (PA1S_28065, PA1S_09550), as in step 1 of module M00024.
2) Prephenate => 3-(4-Hydroxyphenyl)pyruvate. Prephenate + NAD+ <=> 3-(4-Hydroxyphenyl)pyruvate + CO2 + NADH + H+ (R01728, EC 1.3.1.12). Catalysed by cyclohexadieny/prephenate dehydrogenase / 3-phosphoshikimate 1-carboxyvinyltransferase: PA1S_09560.
3) 3-(4-Hydroxyphenyl)pyruvate => L-Tyrosine. L-Tyrosine + 2-Oxoglutarate <=> 3-(4-Hydroxyphenyl)pyruvate + L-Glutamate (R00734, EC 2.6.1.1, 2.6.1.57, 2.6.1.9). Catalysed by aspartate aminotransferase: PA1S_22090; histidinol-phosphate aminotransferase: PA1S_09555, PA1S_12985, PA1S_24135; aromatic-amino-acid transaminase: PA1S_09650.

## Isoleucine biosynthesis, pyruvate => 2-oxobutanoate (module M00535, partly present)
1) Pyruvate => (R)-2-Methylmalate. Reaction R07399. No gene is listed for this step.
2) (R)-2-Methylmalate => 2-Methylmaleate. (R)-2-Methylmalate <=> 2-Methylmaleate + H2O (R03896, EC 4.2.1.35). Catalysed by 3-isopropylmalate/(R)-2-methylmalate dehydratase large subunit: PA1S_09760; 3-isopropylmalate/(R)-2-methylmalate dehydratase small subunit: PA1S_09765.
3) 2-Methylmaleate => D-erythro-3-Methylmalate. 2-Methylmaleate + H2O <=> D-erythro-3-Methylmalate (R03898, EC 4.2.1.35). Catalysed by 3-isopropylmalate/(R)-2-methylmalate dehydratase large subunit: PA1S_09760; 3-isopropylmalate/(R)-2-methylmalate dehydratase small subunit: PA1S_09765.
4) D-erythro-3-Methylmalate => 2-Oxobutanoate. 2-Oxobutanoate + CO2 + NADH + H+ <=> D-erythro-3-Methylmalate + NAD+ (R00994, EC 1.1.1.85). Catalysed by 3-isopropylmalate dehydrogenase: PA1S_09775.

## Further reactions
* N-Acetyl-L-citrulline => L-Citrulline. N-Acetyl-L-citrulline + H2O <=> Acetate + L-Citrulline (R09107, EC 3.5.1.16). Catalysed by acetylornithine deacetylase: PA1S_28175, PA1S_29130.
* L-Threonine => 2-Oxobutanoate. L-Threonine <=> 2-Oxobutanoate + Ammonia (R00996, EC 4.3.1.19). Catalysed by threonine dehydratase: PA1S_01670, PA1S_19275, PA1S_22190.
* L-Methionine => S-Adenosyl-L-methionine. Orthophosphate + Diphosphate + S-Adenosyl-L-methionine <=> ATP + L-Methionine + H2O (R00177, EC 2.5.1.6). Catalysed by S-adenosylmethionine synthetase: PA1S_02760.
* D-Fructose 1,6-bisphosphate <=> D-Glyceraldehyde 3-phosphate. D-Fructose 1,6-bisphosphate <=> Glycerone phosphate + D-Glyceraldehyde 3-phosphate (R01068, EC 4.1.2.13). Catalysed by fructose-bisphosphate aldolase, class II: PA1S_02805.
* L-Arogenate => L-Phenylalanine. L-Arogenate <=> L-Phenylalanine + H2O + CO2 (R00691, EC 4.2.1.51, 4.2.1.91). Catalysed by cyclohexadienyl dehydratase: PA1S_07940; chorismate mutase / prephenate dehydratase: PA1S_09550.
* D-Ribose 5-phosphate => 5-Phospho-alpha-D-ribose 1-diphosphate. ATP + D-Ribose 5-phosphate <=> AMP + 5-Phospho-alpha-D-ribose 1-diphosphate (R01049, EC 2.7.6.1). Catalysed by ribose-phosphate pyrophosphokinase: PA1S_25310.
* L-Aspartate 4-semialdehyde => L-2,4-Diaminobutanoate. L-Glutamate + L-Aspartate 4-semialdehyde <=> 2-Oxoglutarate + L-2,4-Diaminobutanoate (R06977, EC 2.6.1.76). Catalysed by diaminobutyrate-2-oxoglutarate transaminase: PA1S_13560, PA1S_14575.
* Pyruvate => Oxaloacetate. ATP + Pyruvate + HCO3- <=> ADP + Orthophosphate + Oxaloacetate (R00344, EC 6.4.1.1). Catalysed by pyruvate carboxylase subunit A: PA1S_29360; pyruvate carboxylase subunit B: PA1S_29355.
* 3-Methyl-2-oxobutanoic acid => alpha-Isopropylmalate. alpha-Isopropylmalate + CoA <=> Acetyl-CoA + 3-Methyl-2-oxobutanoic acid + H2O (R01213, EC 2.3.3.13). Catalysed by 2-isopropylmalate synthase: PA1S_06095.
* alpha-Isopropylmalate => (2R,3S)-3-Isopropylmalate. (2R,3S)-3-Isopropylmalate <=> alpha-Isopropylmalate (R10170, EC 4.2.1.33). Catalysed by 3-isopropylmalate/(R)-2-methylmalate dehydratase large subunit: PA1S_09760; 3-isopropylmalate/(R)-2-methylmalate dehydratase small subunit: PA1S_09765.
* (2R,3S)-3-Isopropylmalate => 4-Methyl-2-oxopentanoate. (2R,3S)-3-Isopropylmalate + NAD+ <=> 4-Methyl-2-oxopentanoate + CO2 + NADH + H+ (R10052, EC 1.1.1.85). Catalysed by 3-isopropylmalate dehydrogenase: PA1S_09775.
* L-Aspartate <=> Oxaloacetate. L-Aspartate + 2-Oxoglutarate <=> Oxaloacetate + L-Glutamate (R00355, EC 2.6.1.1). Catalysed by aspartate aminotransferase: PA1S_22090.
* L-Aspartate => L-Asparagine. ATP + L-Aspartate + L-Glutamine + H2O <=> AMP + Diphosphate + L-Asparagine + L-Glutamate (R00578, EC 6.3.5.4). Catalysed by asparagine synthase (glutamine-hydrolysing): PA1S_00300, PA1S_08020, PA1S_15260, PA1S_27095.
* L-Glutamate => L-Glutamine. ATP + L-Glutamate + Ammonia <=> ADP + Orthophosphate + L-Glutamine (R00253, EC 6.3.1.2). Catalysed by glutamine synthetase: PA1S_01485, PA1S_01495, PA1S_08565, PA1S_15485, PA1S_18190, glnA (PA1S_27715), PA1S_29730, PA1S_29800.
* L-Glutamine => L-Glutamate. 2 L-Glutamate + NADP+ <=> L-Glutamine + 2-Oxoglutarate + NADPH + H+ (R00114, EC 1.4.1.13). Catalysed by glutamate synthase (NADPH) large chain: gltB (PA1S_27300); glutamate synthase (NADPH) small chain: PA1S_27295.
* L-Threonine <=> Glycine. L-Threonine <=> Glycine + Acetaldehyde (R00751, EC 4.1.2.48). Catalysed by threonine aldolase: PA1S_21930, PA1S_29245.
* Glycine <=> L-Serine. 5,10-Methylenetetrahydrofolate + Glycine + H2O <=> Tetrahydrofolate + L-Serine (R00945, EC 2.1.2.1). Catalysed by glycine hydroxymethyltransferase: glyA (PA1S_13390), glyA (PA1S_24945), glyA (PA1S_29255).
* L-Serine => Pyruvate. L-Serine <=> Pyruvate + Ammonia (R00220, EC 4.3.1.17, 4.3.1.19). Catalysed by L-serine dehydratase: PA1S_13395, PA1S_29075; threonine dehydratase: PA1S_01670, PA1S_19275, PA1S_22190.
* 2-Oxoglutarate <=> L-Glutamate. L-Alanine + 2-Oxoglutarate <=> Pyruvate + L-Glutamate (R00258, EC 2.6.1.2). Catalysed by alanine-synthesizing transaminase: PA1S_11275.
* (S)-1-Pyrroline-5-carboxylate => L-Proline. L-Proline + NAD+ <=> (S)-1-Pyrroline-5-carboxylate + NADH + H+ (R01248, EC 1.5.1.2). Catalysed by pyrroline-5-carboxylate reductase: PA1S_01995.
* O-Phospho-L-serine => L-Cysteine. O-Phospho-L-serine + Hydrogen sulfide <=> L-Cysteine + Orthophosphate (R07274, EC 2.5.1.47). Catalysed by cysteine synthase: PA1S_12035.
* L-Phenylalanine => L-Tyrosine. Tetrahydrobiopterin + L-Phenylalanine + Oxygen <=> Dihydrobiopterin + L-Tyrosine + H2O (R01795, EC 1.14.16.1). Catalysed by phenylalanine-4-hydroxylase: phhA (PA1S_22080).
* O-Acetyl-L-serine => S-Sulfo-L-cysteine. O-Acetyl-L-serine + Thiosulfate <=> S-Sulfo-L-cysteine + Acetate (R03132, EC 2.5.1.144). Catalysed by S-sulfo-L-cysteine synthase (O-acetyl-L-serine-dependent): PA1S_21760.
* L-Histidinol => L-Histidine. L-Histidinol + 2 NAD+ + H2O <=> L-Histidine + 2 NADH + 2 H+ (R01158, EC 1.1.1.23). Catalysed by histidinol dehydrogenase: PA1S_24140.
* L-Leucine <=> 4-Methyl-2-oxopentanoate. L-Leucine + 2-Oxoglutarate <=> 4-Methyl-2-oxopentanoate + L-Glutamate (R01090, EC 2.6.1.42). Catalysed by branched-chain amino acid aminotransferase: PA1S_27185.

## Modules complete in this genome
* Valine/isoleucine biosynthesis, pyruvate => valine / 2-oxobutanoate => isoleucine (M00019)
* Serine biosynthesis, glycerate-3P => serine (M00020)
* Cysteine biosynthesis, serine => cysteine (M00021)
* Shikimate pathway, phosphoenolpyruvate + erythrose-4P => chorismate (M00022)
* Tryptophan biosynthesis, chorismate => tryptophan (M00023)
* Phenylalanine biosynthesis, chorismate => phenylpyruvate => phenylalanine (M00024)
* Histidine biosynthesis, PRPP => histidine (M00026)
* Ornithine biosynthesis, glutamate => ornithine (M00028)
* Tyrosine biosynthesis, chorismate => arogenate => tyrosine (M00040)
* Cysteine biosynthesis, homocysteine + serine => cysteine (M00338)
* Citrate cycle, first carbon oxidation, oxaloacetate => 2-oxoglutarate (M00010)
* Glycolysis, core module involving three-carbon compounds (M00002)
* PRPP biosynthesis, ribose-5P => PRPP (M00005)
* Pentose phosphate pathway, non-oxidative phase, fructose-6P => ribose-5P (M00007)
* Proline biosynthesis, glutamate => proline (M00015)
* Lysine biosynthesis, succinyl-DAP pathway, aspartate => lysine (M00016)
* Threonine biosynthesis, aspartate => homoserine => threonine (M00018)
* Isoleucine biosynthesis, threonine => 2-oxobutanoate => isoleucine (M00570)
* Leucine biosynthesis, 2-oxoisovalerate => 2-oxoisocaproate (M00432)
* Arginine biosynthesis, ornithine => arginine (M00844)
